output_pathwaytools_IAI1 (PaulineGHG/aucomana): L-arginine biosynthesis II (acetyl cycle)
Organism: an organism or community that the file does not name
8 reactions and 10 genes.

- 2-oxoglutarate + N-acetyl-L-ornithine <-> N-acetyl-L-glutamate 5-semialdehyde + L-glutamate in the cytosol. succinylornithine transaminase, PLP-dependent, encoded by (ECIAI1_1809) or (ECIAI1_3498).
- N-acetyl-L-glutamate 5-semialdehyde + NADP+ + phosphate <-> H+ + N-acetylglutamyl-phosphate + NADPH in the cytosol. N-acetyl-gamma-glutamylphosphate reductase, NAD(P)-binding, encoded by ECIAI1_4166.
- N-acetyl-L-glutamate + ATP <-> ADP + N-acetylglutamyl-phosphate in the cytosol. acetylglutamate kinase, encoded by ECIAI1_4167.
- L-glutamate + acetyl-CoA <-> H+ + N-acetyl-L-glutamate + CoA in the cytosol. fused acetylglutamate kinase homolog (inactive); amino acid N-acetyltransferase, encoded by ECIAI1_2926.
- 2 ATP + hydrogencarbonate + L-glutamine + H2O -> L-glutamate + carbamoyl phosphate + 2 ADP + phosphate + 2 H+ in the cytosol. carbamoyl phosphate synthetase small subunit, glutamine amidotransferase, encoded by (ECIAI1_0033) or (ECIAI1_0034).
- L-ornithine + carbamoyl phosphate <-> H+ + L-citrulline + phosphate in the cytosol. ornithine carbamoyltransferase 1, encoded by ECIAI1_4485.
- L-aspartate + ATP + L-citrulline -> H+ + L-arginino-succinate + diphosphate + AMP in the cytosol. argininosuccinate synthetase, encoded by ECIAI1_3321.
- L-arginino-succinate <-> fumarate + L-arginine in the cytosol. argininosuccinate lyase, encoded by ECIAI1_4168.

Genes: ECIAI1_4167, ECIAI1_1809, ECIAI1_3498, ECIAI1_4168, ECIAI1_3321, ECIAI1_0033, ECIAI1_0034, ECIAI1_4166, ECIAI1_2926, ECIAI1_4485